Metabolic pathways - Hyphococcus flavus (part 4 of 7)
KEGG pathway hfl01100
Organism: Hyphococcus flavus (Prokaryotes > Bacteria > Alphaproteobacteria > Hyphococcus)
The steps and any description are KEGG's general ones. This genome's genes are matched to them by orthology.

## Pimeloyl-ACP biosynthesis, BioC-BioH pathway, malonyl-ACP => pimeloyl-ACP (module M00572, partly present)
Step 8: 3-Hydroxypimeloyl-[acp] methyl ester <=> Enoylpimeloyl-[acp] methyl ester. 3-Hydroxypimeloyl-[acp] methyl ester <=> Enoylpimeloyl-[acp] methyl ester + H2O (R10121, EC 4.2.1.59). Catalysed by 3-hydroxyacyl-[acyl-carrier-protein] dehydratase: fabZ.
Step 9: Enoylpimeloyl-[acp] methyl ester <=> Pimeloyl-[acyl-carrier protein] methyl ester. Enoylpimeloyl-[acp] methyl ester + NADPH + H+ <=> Pimeloyl-[acyl-carrier protein] methyl ester + NADP+ (R10122, EC 1.3.1.10). Catalysed by enoyl-[acyl-carrier protein] reductase I: PUV54_05440.
Step 10: Pimeloyl-[acyl-carrier protein] methyl ester <=> Pimeloyl-[acyl-carrier protein]. Reaction R09725. No gene is listed for this step.

## Phenylacetate degradation, phenylaxetate => acetyl-CoA/succinyl-CoA (module M00878, partly present)
Step 1: Phenylacetic acid <=> Phenylacetyl-CoA. ATP + Phenylacetic acid + CoA <=> AMP + Diphosphate + Phenylacetyl-CoA (R02539, EC 6.2.1.30). Catalysed by phenylacetate-CoA ligase: paaF (PUV54_11990).
Step 2: Phenylacetyl-CoA <=> 2-(1,2-Epoxy-1,2-dihydrophenyl)acetyl-CoA. Phenylacetyl-CoA + Oxygen + NADPH + H+ <=> 2-(1,2-Epoxy-1,2-dihydrophenyl)acetyl-CoA + H2O + NADP+ (R09838, EC 1.14.13.149). Catalysed by ring-1,2-phenylacetyl-CoA epoxidase subunit PaaA: paaA (PUV54_12030); ring-1,2-phenylacetyl-CoA epoxidase subunit PaaB: paaB (PUV54_12035); ring-1,2-phenylacetyl-CoA epoxidase subunit PaaC: paaC (PUV54_12040); ring-1,2-phenylacetyl-CoA epoxidase subunit PaaD: paaJ (PUV54_12045); ring-1,2-phenylacetyl-CoA epoxidase subunit PaaE: paaK (PUV54_12050).
Step 3: 2-(1,2-Epoxy-1,2-dihydrophenyl)acetyl-CoA <=> 2-Oxepin-2(3H)-ylideneacetyl-CoA (R09837, EC 5.3.3.18). Catalysed by 2-(1,2-epoxy-1,2-dihydrophenyl)acetyl-CoA isomerase: paaG (PUV54_12000), PUV54_14995.
Step 4: 2-Oxepin-2(3H)-ylideneacetyl-CoA <=> 3-Oxo-5,6-dehydrosuberyl-CoA semialdehyde. 2-Oxepin-2(3H)-ylideneacetyl-CoA + H2O <=> 3-Oxo-5,6-dehydrosuberyl-CoA semialdehyde (R09836, EC 3.3.2.12). Catalysed by oxepin-CoA hydrolase / 3-oxo-5,6-dehydrosuberyl-CoA semialdehyde dehydrogenase: paaZ (PUV54_11995).
Step 5: 3-Oxo-5,6-dehydrosuberyl-CoA semialdehyde <=> 3-Oxo-5,6-dehydrosuberyl-CoA. 3-Oxo-5,6-dehydrosuberyl-CoA semialdehyde + NADP+ + H2O <=> 3-Oxo-5,6-dehydrosuberyl-CoA + NADPH + H+ (R09820, EC 1.2.1.91). Catalysed by oxepin-CoA hydrolase / 3-oxo-5,6-dehydrosuberyl-CoA semialdehyde dehydrogenase: paaZ.
Step 6: 3-Oxo-5,6-dehydrosuberyl-CoA <=> 5-Carboxy-2-pentenoyl-CoA. 3-Oxo-5,6-dehydrosuberyl-CoA + CoA <=> 5-Carboxy-2-pentenoyl-CoA + Acetyl-CoA (R09839, EC 2.3.1.223). Catalysed by 2-(1,2-epoxy-1,2-dihydrophenyl)acetyl-CoA isomerase: paaG, PUV54_14995.
Step 7: 5-Carboxy-2-pentenoyl-CoA <=> (3S)-3-Hydroxyadipyl-CoA. 5-Carboxy-2-pentenoyl-CoA + H2O <=> (3S)-3-Hydroxyadipyl-CoA (R06942, EC 4.2.1.17). Catalysed by enoyl-CoA hydratase: PUV54_12685; 3-hydroxyacyl-CoA dehydrogenase / enoyl-CoA hydratase / 3-hydroxybutyryl-CoA epimerase: PUV54_15395.
Step 8: (3S)-3-Hydroxyadipyl-CoA <=> 3-Oxoadipyl-CoA. (3S)-3-Hydroxyadipyl-CoA + NAD+ <=> 3-Oxoadipyl-CoA + NADH + H+ (R06941, EC 1.1.1.157, 1.1.1.35). Catalysed by 3-hydroxybutyryl-CoA dehydrogenase: PUV54_07660; 3-hydroxyacyl-CoA dehydrogenase / enoyl-CoA hydratase / 3-hydroxybutyryl-CoA epimerase: PUV54_15395.
Step 9: 3-Oxoadipyl-CoA <=> Succinyl-CoA. Reaction R00829. No gene is listed for this step.

## Ubiquinone biosynthesis, prokaryotes, chorismate (+ polyprenyl-PP) => ubiquinol (module M00117, partly present)
Step 1: Chorismate <=> 4-Hydroxybenzoate. Reaction R01302. No gene is listed for this step.
Step 2: 4-Hydroxybenzoate + all-trans-Polyprenyl diphosphate <=> 4-Hydroxy-3-polyprenylbenzoate. all-trans-Polyprenyl diphosphate + 4-Hydroxybenzoate <=> 4-Hydroxy-3-polyprenylbenzoate + Diphosphate (R05000, EC 2.5.1.39). Catalysed by 4-hydroxybenzoate polyprenyltransferase: ubiA (PUV54_04780).
Step 3: 4-Hydroxy-3-polyprenylbenzoate <=> 2-Polyprenylphenol. 2-Polyprenylphenol + CO2 <=> 4-Hydroxy-3-polyprenylbenzoate (R04985, EC 4.1.1.98). Catalysed by 4-hydroxy-3-polyprenylbenzoate decarboxylase: PUV54_09795; flavin prenyltransferase: PUV54_15900.
Step 4: 2-Polyprenylphenol <=> 2-Polyprenyl-6-hydroxyphenol. Reaction R08768. No gene is listed for this step.
Step 5: 2-Polyprenyl-6-hydroxyphenol <=> 2-Polyprenyl-6-methoxyphenol. 2-Polyprenyl-6-hydroxyphenol + S-Adenosyl-L-methionine <=> 2-Polyprenyl-6-methoxyphenol + S-Adenosyl-L-homocysteine (R08769, EC 2.1.1.222). Catalysed by 2-polyprenyl-6-hydroxyphenyl methylase / 3-demethylubiquinone-9 3-methyltransferase: ubiG (PUV54_11090).
Step 6: 2-Polyprenyl-6-methoxyphenol <=> 2-Methoxy-6-all-trans-polyprenyl-1,4-benzoquinol. 2-Polyprenyl-6-methoxyphenol + Oxygen <=> 2-Methoxy-6-all-trans-polyprenyl-1,4-benzoquinol + H2O (R12658, EC 1.14.13.-). Catalysed by 2-octaprenyl-6-methoxyphenol hydroxylase: PUV54_05910.
Step 7: 2-Methoxy-6-all-trans-polyprenyl-1,4-benzoquinol <=> 5-Methoxy-2-methyl-3-(all-trans-polyprenyl)benzene-1,4-diol. S-Adenosyl-L-methionine + 2-Methoxy-6-all-trans-polyprenyl-1,4-benzoquinol <=> S-Adenosyl-L-homocysteine + 5-Methoxy-2-methyl-3-(all-trans-polyprenyl)benzene-1,4-diol (R09737, EC 2.1.1.201). Catalysed by demethylmenaquinone methyltransferase / 2-methoxy-6-polyprenyl-1,4-benzoquinol methylase: PUV54_06855.
Step 8: 5-Methoxy-2-methyl-3-(all-trans-polyprenyl)benzene-1,4-diol <=> 3-Demethylubiquinol. 5-Methoxy-2-methyl-3-(all-trans-polyprenyl)benzene-1,4-diol + Reduced acceptor + Oxygen <=> 3-Demethylubiquinol + Acceptor + H2O (R12067, EC 1.14.99.60). Catalysed by 3-demethoxyubiquinol 3-hydroxylase: PUV54_06360.
Step 9: 3-Demethylubiquinol <=> Ubiquinol. S-Adenosyl-L-methionine + 3-Demethylubiquinol <=> S-Adenosyl-L-homocysteine + Ubiquinol (R12657, EC 2.1.1.64). Catalysed by 2-polyprenyl-6-hydroxyphenyl methylase / 3-demethylubiquinone-9 3-methyltransferase: ubiG.

## Arginine biosynthesis, glutamate => acetylcitrulline => arginine (module M00845, partly present)
Step 1: L-Glutamate <=> N-Acetyl-L-glutamate. Acetyl-CoA + L-Glutamate <=> CoA + N-Acetyl-L-glutamate (R00259, EC 2.3.1.1). Catalysed by bifunctional N-acetylglutamate synthase/kinase: PUV54_02830.
Step 2: N-Acetyl-L-glutamate <=> N-Acetyl-L-glutamate 5-phosphate. ATP + N-Acetyl-L-glutamate <=> ADP + N-Acetyl-L-glutamate 5-phosphate (R02649, EC 2.7.2.8). Catalysed by bifunctional N-acetylglutamate synthase/kinase: PUV54_02830.
Step 3: N-Acetyl-L-glutamate 5-phosphate <=> N-Acetyl-L-glutamate 5-semialdehyde. N-Acetyl-L-glutamate 5-semialdehyde + Orthophosphate + NADP+ <=> N-Acetyl-L-glutamate 5-phosphate + NADPH + H+ (R03443, EC 1.2.1.38). Catalysed by N-acetyl-gamma-glutamyl-phosphate reductase: argC (PUV54_02825).
Step 4: N-Acetyl-L-glutamate 5-semialdehyde <=> N-Acetylornithine. Reaction R02283. No gene is listed for this step.
Step 5: N-Acetylornithine + Carbamoyl phosphate <=> N-Acetyl-L-citrulline. Carbamoyl phosphate + N-Acetylornithine <=> Orthophosphate + N-Acetyl-L-citrulline (R07245, EC 2.1.3.9). Catalysed by N-acetylornithine carbamoyltransferase: PUV54_02840.
Step 6: N-Acetyl-L-citrulline <=> L-Citrulline. N-Acetyl-L-citrulline + H2O <=> Acetate + L-Citrulline (R09107, EC 3.5.1.16). Catalysed by acetylornithine deacetylase: argE (PUV54_08845).
Step 7: L-Citrulline + L-Aspartate <=> N-(L-Arginino)succinate. ATP + L-Citrulline + L-Aspartate <=> AMP + Diphosphate + N-(L-Arginino)succinate (R01954, EC 6.3.4.5). Catalysed by argininosuccinate synthase: PUV54_06935.
Step 8: N-(L-Arginino)succinate <=> L-Arginine + Fumarate. N-(L-Arginino)succinate <=> Fumarate + L-Arginine (R01086, EC 4.3.2.1). Catalysed by argininosuccinate lyase: argH (PUV54_07635).

## De novo pyrimidine biosynthesis, glutamine (+ PRPP) => UMP (module M00051, partly present)
Step 1: L-Glutamine <=> Carbamoyl phosphate. 2 ATP + L-Glutamine + HCO3- + H2O <=> 2 ADP + Orthophosphate + L-Glutamate + Carbamoyl phosphate (R00575, EC 6.3.5.5). Catalysed by carbamoyl-phosphate synthase large subunit: carB (PUV54_12370); carbamoyl-phosphate synthase small subunit: carA (PUV54_12410).
Step 2: Carbamoyl phosphate <=> N-Carbamoyl-L-aspartate. Carbamoyl phosphate + L-Aspartate <=> Orthophosphate + N-Carbamoyl-L-aspartate (R01397, EC 2.1.3.2). Catalysed by aspartate carbamoyltransferase catalytic subunit: PUV54_15700.
Step 3: N-Carbamoyl-L-aspartate <=> (S)-Dihydroorotate. (S)-Dihydroorotate + H2O <=> N-Carbamoyl-L-aspartate (R01993, EC 3.5.2.3). Catalysed by dihydroorotase: pyrC (PUV54_00970).
Step 4: (S)-Dihydroorotate <=> Orotate. (S)-Dihydroorotate + Quinone <=> Orotate + Hydroquinone (R01868, EC 1.3.5.2). Catalysed by dihydroorotate dehydrogenase: PUV54_08130.
Step 5: Orotate + 5-Phospho-alpha-D-ribose 1-diphosphate <=> Orotidine 5'-phosphate. Orotidine 5'-phosphate + Diphosphate <=> Orotate + 5-Phospho-alpha-D-ribose 1-diphosphate (R01870, EC 2.4.2.10). Catalysed by orotate phosphoribosyltransferase: pyrE (PUV54_11235).
Step 6: Orotidine 5'-phosphate <=> UMP. Orotidine 5'-phosphate <=> UMP + CO2 (R00965, EC 4.1.1.23). Catalysed by orotidine-5'-phosphate decarboxylase: pyrF (PUV54_07015).

## Siroheme biosynthesis, glutamyl-tRNA => siroheme (module M00846, partly present)
Step 1: L-Glutamyl-tRNA(Glu) <=> (S)-4-Amino-5-oxopentanoate. Reaction R04109. No gene is listed for this step.
Step 2: (S)-4-Amino-5-oxopentanoate <=> 5-Aminolevulinate. Reaction R02272. No gene is listed for this step.
Step 3: 5-Aminolevulinate <=> Porphobilinogen. Reaction R00036 (hemB), as in step 4 of module M00121.
Step 4: Porphobilinogen <=> Hydroxymethylbilane. Reaction R00084 (hemC), as in step 5 of module M00121.
Step 5: Hydroxymethylbilane <=> Uroporphyrinogen III. Reaction R03165 (PUV54_06980), as in step 6 of module M00121.
Step 6: Uroporphyrinogen III <=> Precorrin 2. 2 S-Adenosyl-L-methionine + Uroporphyrinogen III <=> 2 S-Adenosyl-L-homocysteine + Precorrin 2 (R03194, EC 2.1.1.107). Catalysed by uroporphyrin-III C-methyltransferase / precorrin-2 dehydrogenase / sirohydrochlorin ferrochelatase: cysG (PUV54_08180).
Step 7: Precorrin 2 <=> Sirohydrochlorin. Precorrin 2 + NAD+ <=> Sirohydrochlorin + NADH + H+ (R03947, EC 1.3.1.76). Catalysed by uroporphyrin-III C-methyltransferase / precorrin-2 dehydrogenase / sirohydrochlorin ferrochelatase: cysG.
Step 8: Sirohydrochlorin <=> Siroheme. Siroheme + 2 H+ <=> Fe2+ + Sirohydrochlorin (R02864, EC 4.99.1.4). Catalysed by uroporphyrin-III C-methyltransferase / precorrin-2 dehydrogenase / sirohydrochlorin ferrochelatase: cysG.

## Thiamine biosynthesis, prokaryotes, AIR (+ DXP/glycine) => TMP/TPP (module M00895, partly present)
Step 1: Sulfur-carrier protein <=> Adenylyl-[sulfur-carrier protein]. Reaction R07459. No gene is listed for this step.
Step 2: Adenylyl-[sulfur-carrier protein] <=> Thiocarboxy-[sulfur-carrier protein]. Reaction R07461. No gene is listed for this step.
Step 3: New starting compound: Glycine <=> Iminoglycine. Glycine + Oxygen <=> Iminoglycine + Hydrogen peroxide (R07463, EC 1.4.3.19). Catalysed by glycine oxidase: thiO (PUV54_02350).
Step 4: 1-Deoxy-D-xylulose 5-phosphate + Iminoglycine + Thiocarboxy-[sulfur-carrier protein] <=> 2-[(2R,5Z)-2-Carboxy-4-methylthiazol-5(2H)-ylidene]ethyl phosphate. 1-Deoxy-D-xylulose 5-phosphate + Iminoglycine + Thiocarboxy-[sulfur-carrier protein] <=> 2-[(2R,5Z)-2-Carboxy-4-methylthiazol-5(2H)-ylidene]ethyl phosphate + Sulfur-carrier protein + 2 H2O (R10247, EC 2.8.1.10). Catalysed by thiazole synthase: PUV54_02290.
Step 5: 2-[(2R,5Z)-2-Carboxy-4-methylthiazol-5(2H)-ylidene]ethyl phosphate <=> 2-(2-Carboxy-4-methylthiazol-5-yl)ethyl phosphate. Reaction R09977. No gene is listed for this step.
Step 6: New starting compound: Aminoimidazole ribotide <=> 4-Amino-2-methyl-5-(phosphooxymethyl)pyrimidine. Aminoimidazole ribotide + S-Adenosyl-L-methionine <=> 4-Amino-2-methyl-5-(phosphooxymethyl)pyrimidine + 5'-Deoxyadenosine + L-Methionine + Formate + CO (R03472, EC 4.1.99.17). Catalysed by phosphomethylpyrimidine synthase: thiC (PUV54_04035).
Step 7: 4-Amino-2-methyl-5-(phosphooxymethyl)pyrimidine <=> 4-Amino-5-hydroxymethyl-2-methylpyrimidine diphosphate. ATP + 4-Amino-2-methyl-5-(phosphooxymethyl)pyrimidine <=> ADP + 4-Amino-5-hydroxymethyl-2-methylpyrimidine diphosphate (R04509, EC 2.7.4.7). Catalysed by hydroxymethylpyrimidine/phosphomethylpyrimidine kinase: thiD (PUV54_04100).
Step 8: 4-Amino-5-hydroxymethyl-2-methylpyrimidine diphosphate + 2-(2-Carboxy-4-methylthiazol-5-yl)ethyl phosphate <=> Thiamin monophosphate. 4-Amino-5-hydroxymethyl-2-methylpyrimidine diphosphate + 2-(2-Carboxy-4-methylthiazol-5-yl)ethyl phosphate <=> Thiamin monophosphate + Diphosphate + CO2 (R10712, EC 2.5.1.3). Catalysed by thiamine-phosphate pyrophosphorylase: thiE (PUV54_04230), PUV54_06205.
Step 9: Thiamin monophosphate <=> Thiamin diphosphate. ATP + Thiamin monophosphate <=> ADP + Thiamin diphosphate (R00617, EC 2.7.4.16). Catalysed by thiamine-monophosphate kinase: thiL (PUV54_11845).

## NAD biosynthesis, aspartate => quinolinate => NAD (module M00115, partly present)
Step 1: L-Aspartate <=> Iminoaspartate. L-Aspartate + Oxygen <=> Iminoaspartate + Hydrogen peroxide (R00481, EC 1.4.3.16). Catalysed by L-aspartate oxidase: PUV54_10265.
Step 2: Iminoaspartate <=> Quinolinate. Quinolinate + 2 H2O + Orthophosphate <=> Iminoaspartate + Glycerone phosphate (R04292, EC 2.5.1.72). Catalysed by quinolinate synthase: nadA (PUV54_10275).
Step 3: Quinolinate <=> Nicotinate D-ribonucleotide. Nicotinate D-ribonucleotide + Diphosphate + CO2 <=> Quinolinate + 5-Phospho-alpha-D-ribose 1-diphosphate (R03348, EC 2.4.2.19). Catalysed by nicotinate-nucleotide pyrophosphorylase (carboxylating): nadC (PUV54_10260).
Step 4: Nicotinate D-ribonucleotide <=> Deamino-NAD+. ATP + Nicotinate D-ribonucleotide <=> Diphosphate + Deamino-NAD+ (R03005, EC 2.7.7.1). Catalysed by HTH-type transcriptional regulator, transcriptional repressor of NAD biosynthesis genes: PUV54_06820.
Step 5: Deamino-NAD+ <=> NAD+. ATP + Deamino-NAD+ + Ammonia <=> AMP + Diphosphate + NAD+ (R00189, EC 6.3.1.5). Catalysed by NAD+ synthase: PUV54_02770.

## Pyridoxal phosphate biosynthesis, erythrose-4P => pyridoxal-P (module M00124, partly present)
Step 1: D-Erythrose 4-phosphate <=> 4-Phospho-D-erythronate. Reaction R01825. No gene is listed for this step.
Step 2: 4-Phospho-D-erythronate <=> 2-Oxo-3-hydroxy-4-phosphobutanoate. Reaction R04210. No gene is listed for this step.
Step 3: 2-Oxo-3-hydroxy-4-phosphobutanoate <=> O-Phospho-4-hydroxy-L-threonine. O-Phospho-4-hydroxy-L-threonine + 2-Oxoglutarate <=> 2-Oxo-3-hydroxy-4-phosphobutanoate + L-Glutamate (R05085, EC 2.6.1.52). Catalysed by phosphoserine aminotransferase: PUV54_04085.
Step 4: O-Phospho-4-hydroxy-L-threonine <=> 2-Amino-3-oxo-4-phosphonooxybutyrate. O-Phospho-4-hydroxy-L-threonine + NAD+ <=> 2-Amino-3-oxo-4-phosphonooxybutyrate + NADH + H+ (R05681, EC 1.1.1.262). Catalysed by 4-hydroxythreonine-4-phosphate dehydrogenase: pdxA (PUV54_00540).
Step 5: 2-Amino-3-oxo-4-phosphonooxybutyrate <=> 3-Amino-2-oxopropyl phosphate. 2-Amino-3-oxo-4-phosphonooxybutyrate <=> 3-Amino-2-oxopropyl phosphate + CO2 (R07406, EC 1.1.1.262). Catalysed by 4-hydroxythreonine-4-phosphate dehydrogenase: pdxA.
Step 6: 3-Amino-2-oxopropyl phosphate <=> Pyridoxine phosphate. 3-Amino-2-oxopropyl phosphate + 1-Deoxy-D-xylulose 5-phosphate <=> Pyridoxine phosphate + Orthophosphate + 2 H2O (R05838, EC 2.6.99.2). Catalysed by pyridoxine 5-phosphate synthase: PUV54_11240.
Step 7: Pyridoxine phosphate <=> Pyridoxal phosphate. Pyridoxine phosphate + Oxygen <=> Hydrogen peroxide + Pyridoxal phosphate (R00278, EC 1.4.3.5). Catalysed by pyridoxamine 5'-phosphate oxidase: pdxH (PUV54_09585).

## NAD biosynthesis, tryptophan => quinolinate => NAD (module M00912, partly present)
Step 1: L-Tryptophan <=> L-Formylkynurenine. Reaction R00678. No gene is listed for this step.
Step 2: L-Formylkynurenine <=> L-Kynurenine. L-Formylkynurenine + H2O <=> Formate + L-Kynurenine (R01959, EC 3.5.1.9). Catalysed by arylformamidase: kynB (PUV54_10170).
Step 3: L-Kynurenine <=> 3-Hydroxy-L-kynurenine. Reaction R01960. No gene is listed for this step.
Step 4: 3-Hydroxy-L-kynurenine <=> 3-Hydroxyanthranilate. 3-Hydroxy-L-kynurenine + H2O <=> 3-Hydroxyanthranilate + L-Alanine (R02668, EC 3.7.1.3). Catalysed by kynureninase: PUV54_06735, PUV54_10165.
Step 5: 3-Hydroxyanthranilate <=> 2-Amino-3-carboxymuconate semialdehyde. Reaction R02665. No gene is listed for this step.
Step 6: 2-Amino-3-carboxymuconate semialdehyde <=> Quinolinate. Quinolinate + H2O <=> 2-Amino-3-carboxymuconate semialdehyde (R04293). Non-enzymatic.
Step 7: Quinolinate <=> Nicotinate D-ribonucleotide. Reaction R03348 (nadC), as in step 3 of module M00115.
Step 8: Nicotinate D-ribonucleotide <=> Deamino-NAD+. Reaction R03005 (PUV54_06820), as in step 4 of module M00115.
Step 9: Deamino-NAD+ <=> NAD+. Reaction R00189 (PUV54_02770), as in step 5 of module M00115.

## Assimilatory sulfate reduction, sulfate => H2S (module M00176, partly present)
Step 1: Sulfate <=> Adenylyl sulfate. ATP + Sulfate <=> Diphosphate + Adenylyl sulfate (R00529, EC 2.7.7.4). Catalysed by bifunctional enzyme CysN/CysC: cysN (PUV54_12610); sulfate adenylyltransferase subunit 2: cysD (PUV54_12615).
Step 2: Adenylyl sulfate <=> 3'-Phosphoadenylyl sulfate. ATP + Adenylyl sulfate <=> ADP + 3'-Phosphoadenylyl sulfate (R00509, EC 2.7.1.25). Catalysed by bifunctional enzyme CysN/CysC: cysN.
Step 3: 3'-Phosphoadenylyl sulfate <=> Sulfite. Thioredoxin + 3'-Phosphoadenylyl sulfate <=> Thioredoxin disulfide + Sulfite + Adenosine 3',5'-bisphosphate (R02021, EC 1.8.4.8). Catalysed by phosphoadenosine phosphosulfate reductase: PUV54_08205.
Step 4: Sulfite <=> Hydrogen sulfide. Hydrogen sulfide + 3 NADP+ + 3 H2O <=> Sulfite + 3 NADPH + 3 H+ (R00858, EC 1.8.1.2). Catalysed by sulfite reductase (NADPH) hemoprotein beta-component: PUV54_08195.

## Semi-phosphorylative Entner-Doudoroff pathway, gluconate => glycerate-3P (module M00308, partly present)
Step 1: D-Gluconic acid <=> 2-Dehydro-3-deoxy-D-gluconate. Reaction R01538. No gene is listed for this step.
Step 2: 2-Dehydro-3-deoxy-D-gluconate <=> 2-Dehydro-3-deoxy-6-phospho-D-gluconate. ATP + 2-Dehydro-3-deoxy-D-gluconate <=> ADP + 2-Dehydro-3-deoxy-6-phospho-D-gluconate (R01541, EC 2.7.1.45). Catalysed by 2-dehydro-3-deoxygluconokinase: PUV54_08960.
Step 3: 2-Dehydro-3-deoxy-6-phospho-D-gluconate <=> D-Glyceraldehyde 3-phosphate + Pyruvate (R05605, EC 4.1.2.14). Catalysed by 2-dehydro-3-deoxyphosphogluconate aldolase / (4S)-4-hydroxy-2-oxoglutarate aldolase: eda (PUV54_08965).
Step 4: D-Glyceraldehyde 3-phosphate <=> 3-Phospho-D-glyceroyl phosphate. Reaction R01061 (gap), as in step 5 of module M00003.
Step 5: 3-Phospho-D-glyceroyl phosphate <=> 3-Phospho-D-glycerate. Reaction R01512 (PUV54_04245), as in step 4 of module M00003.

## Adenine ribonucleotide degradation, AMP => Urate (module M00958, partly present)
Step 1: AMP <=> IMP. Reaction R00181. No gene is listed for this step.
Step 2: IMP <=> Inosine. IMP + H2O <=> Inosine + Orthophosphate (R01126, EC 3.1.3.5). Catalysed by 5'/3'-nucleotidase: surE (PUV54_11805).
Step 3: From the substrate of step 1: AMP <=> Adenosine. AMP + H2O <=> Adenosine + Orthophosphate (R00183, EC 3.1.3.5). Catalysed by 5'/3'-nucleotidase: surE.
Step 4: Adenosine <=> Inosine. Adenosine + H2O <=> Inosine + Ammonia (R01560, EC 3.5.4.4). Catalysed by purine-nucleoside/S-methyl-5'-thioadenosine phosphorylase / adenosine deaminase: pgeF (PUV54_11530).
Step 5: Inosine <=> Hypoxanthine. Inosine + Orthophosphate <=> Hypoxanthine + alpha-D-Ribose 1-phosphate (R01863, EC 2.4.2.1). Catalysed by purine-nucleoside phosphorylase: PUV54_09370; purine-nucleoside/S-methyl-5'-thioadenosine phosphorylase / adenosine deaminase: pgeF.
Step 6: Hypoxanthine <=> Xanthine. Reaction R01768 or R01769. No gene is listed for this step.
Step 7: Xanthine <=> Urate. Reaction R02103 or R02107. No gene is listed for this step.

## GABA (gamma-Aminobutyrate) shunt (module M00027, partly present)
Step 1: L-Glutamate <=> 4-Aminobutanoate. Reaction R00261. No gene is listed for this step.
Step 2: 4-Aminobutanoate <=> Succinate semialdehyde. 4-Aminobutanoate + 2-Oxoglutarate <=> Succinate semialdehyde + L-Glutamate (R01648, EC 2.6.1.19). Catalysed by 4-aminobutyrate aminotransferase / (S)-3-amino-2-methylpropionate transaminase / 5-aminovalerate transaminase: gabT (PUV54_14630).
Step 3: Succinate semialdehyde <=> Succinate. Succinate semialdehyde + NAD+ + H2O <=> Succinate + NADH + H+ (R00713, EC 1.2.1.16). Catalysed by succinate-semialdehyde dehydrogenase / glutarate-semialdehyde dehydrogenase: PUV54_09250, PUV54_15000. Alternatively: Succinate semialdehyde + NADP+ + H2O <=> Succinate + NADPH + H+ (R00714, EC 1.2.1.16, 1.2.1.79). Catalysed by succinate-semialdehyde dehydrogenase / glutarate-semialdehyde dehydrogenase: PUV54_09250, PUV54_15000.

## C10-C20 isoprenoid biosynthesis, bacteria (module M00364, partly present)
Step 1: Dimethylallyl diphosphate + Isopentenyl diphosphate <=> Geranyl diphosphate. Dimethylallyl diphosphate + Isopentenyl diphosphate <=> Diphosphate + Geranyl diphosphate (R01658, EC 2.5.1.1). Catalysed by farnesyl diphosphate synthase: PUV54_13215; geranylgeranyl diphosphate synthase, type II: PUV54_16170.
Step 2: Geranyl diphosphate + Isopentenyl diphosphate <=> trans,trans-Farnesyl diphosphate. Geranyl diphosphate + Isopentenyl diphosphate <=> Diphosphate + trans,trans-Farnesyl diphosphate (R02003, EC 2.5.1.10). Catalysed by farnesyl diphosphate synthase: PUV54_13215; geranylgeranyl diphosphate synthase, type II: PUV54_16170.
Step 3: trans,trans-Farnesyl diphosphate + Isopentenyl diphosphate <=> Geranylgeranyl diphosphate. trans,trans-Farnesyl diphosphate + Isopentenyl diphosphate <=> Diphosphate + Geranylgeranyl diphosphate (R02061, EC 2.5.1.29). Catalysed by geranylgeranyl diphosphate synthase, type II: PUV54_16170.

## CMP-KDO biosynthesis, ribulose-5P => CMP-KDO (module M00063, partly present)
Step 1: D-Ribulose 5-phosphate <=> D-Arabinose 5-phosphate. D-Arabinose 5-phosphate <=> D-Ribulose 5-phosphate (R01530, EC 5.3.1.13). Catalysed by arabinose-5-phosphate isomerase: PUV54_13810.
Step 2: D-Arabinose 5-phosphate <=> 3-Deoxy-D-manno-octulosonate 8-phosphate. 3-Deoxy-D-manno-octulosonate 8-phosphate + Orthophosphate <=> Phosphoenolpyruvate + D-Arabinose 5-phosphate + H2O (R03254, EC 2.5.1.55). Catalysed by 2-dehydro-3-deoxyphosphooctonate aldolase (KDO 8-P synthase): kdsA (PUV54_13815).
Step 3: 3-Deoxy-D-manno-octulosonate 8-phosphate <=> 3-Deoxy-D-manno-octulosonate. Reaction R03350. No gene is listed for this step.
Step 4: 3-Deoxy-D-manno-octulosonate <=> CMP-3-deoxy-D-manno-octulosonate. CTP + 3-Deoxy-D-manno-octulosonate <=> Diphosphate + CMP-3-deoxy-D-manno-octulosonate (R03351, EC 2.7.7.38). Catalysed by 3-deoxy-manno-octulosonate cytidylyltransferase (CMP-KDO synthetase): kdsB (PUV54_08875).

## Biotin biosynthesis, pimeloyl-ACP/CoA => biotin (module M00123, partly present)
Step 1: Pimeloyl-[acyl-carrier protein] <=> 8-Amino-7-oxononanoate. Pimeloyl-[acyl-carrier protein] + L-Alanine <=> 8-Amino-7-oxononanoate + Acyl-carrier protein + CO2 (R10124, EC 2.3.1.47). Catalysed by 8-amino-7-oxononanoate synthase: PUV54_05780.
Step 2: New starting compound: Pimeloyl-CoA <=> 8-Amino-7-oxononanoate. Pimeloyl-CoA + L-Alanine <=> 8-Amino-7-oxononanoate + CoA + CO2 (R03210, EC 2.3.1.47). Catalysed by 8-amino-7-oxononanoate synthase: PUV54_05780.
Step 3: 8-Amino-7-oxononanoate <=> 7,8-Diaminononanoate. Reaction R03231. No gene is listed for this step.
Step 4: 7,8-Diaminononanoate <=> Dethiobiotin. Reaction R03182. No gene is listed for this step.
Step 5: Dethiobiotin <=> Biotin. Dethiobiotin + Sulfur donor + 2 S-Adenosyl-L-methionine + 2 e- + 2 H+ <=> Biotin + 2 L-Methionine + 2 5'-Deoxyadenosine (R01078, EC 2.8.1.6). Catalysed by biotin synthase: bioB (PUV54_07270).

## Isoleucine biosynthesis, pyruvate => 2-oxobutanoate (module M00535, partly present)
Step 1: Pyruvate <=> (R)-2-Methylmalate. Reaction R07399. No gene is listed for this step.
Step 2: (R)-2-Methylmalate <=> 2-Methylmaleate. (R)-2-Methylmalate <=> 2-Methylmaleate + H2O (R03896, EC 4.2.1.35). Catalysed by 3-isopropylmalate/(R)-2-methylmalate dehydratase large subunit: leuC; 3-isopropylmalate/(R)-2-methylmalate dehydratase small subunit: leuD.
Step 3: 2-Methylmaleate <=> D-erythro-3-Methylmalate. 2-Methylmaleate + H2O <=> D-erythro-3-Methylmalate (R03898, EC 4.2.1.35). Catalysed by 3-isopropylmalate/(R)-2-methylmalate dehydratase large subunit: leuC; 3-isopropylmalate/(R)-2-methylmalate dehydratase small subunit: leuD.
Step 4: D-erythro-3-Methylmalate <=> 2-Oxobutanoate. 2-Oxobutanoate + CO2 + NADH + H+ <=> D-erythro-3-Methylmalate + NAD+ (R00994, EC 1.1.1.85). Catalysed by 3-isopropylmalate dehydrogenase: leuB.

## Arginine succinyltransferase pathway, arginine => glutamate (module M00879, partly present)
Step 1: L-Arginine <=> N2-Succinyl-L-arginine. Succinyl-CoA + L-Arginine <=> CoA + N2-Succinyl-L-arginine (R00832, EC 2.3.1.109). Catalysed by arginine N-succinyltransferase: PUV54_13240.
Step 2: N2-Succinyl-L-arginine <=> N2-Succinyl-L-ornithine. N2-Succinyl-L-arginine + 2 H2O <=> N2-Succinyl-L-ornithine + CO2 + 2 Ammonia (R04189, EC 3.5.3.23). Catalysed by succinylarginine dihydrolase: astB (PUV54_13255).
Step 3: N2-Succinyl-L-ornithine <=> N-Succinyl-L-glutamate 5-semialdehyde. Reaction R04217. No gene is listed for this step.
Step 4: N-Succinyl-L-glutamate 5-semialdehyde <=> N-Succinyl-L-glutamate. N-Succinyl-L-glutamate 5-semialdehyde + NAD+ + H2O <=> N-Succinyl-L-glutamate + NADH + H+ (R05049, EC 1.2.1.71). Catalysed by succinylglutamic semialdehyde dehydrogenase: astD (PUV54_13245).
Step 5: N-Succinyl-L-glutamate <=> L-Glutamate. Reaction R00411. No gene is listed for this step.

## Betaine degradation, bacteria, betaine => pyruvate (module M00975, partly present)
Step 1: Betaine <=> N,N-Dimethylglycine. Reaction R13016. No gene is listed for this step.
Step 2: N,N-Dimethylglycine <=> Sarcosine. Reaction R01564 or R01565 or R13028. No gene is listed for this step.
Step 3: Sarcosine <=> Glycine. Sarcosine + H2O + Oxygen <=> Glycine + Formaldehyde + Hydrogen peroxide (R00610, EC 1.5.3.1). Catalysed by sarcosine oxidase: solA (PUV54_15595).
Step 4: Glycine <=> L-Serine. Reaction R00945 (PUV54_11830), as in step 1 of module M00140.
Step 5: L-Serine <=> Pyruvate. L-Serine <=> Pyruvate + Ammonia (R00220, EC 4.3.1.17, 4.3.1.19). Catalysed by L-serine dehydratase: PUV54_12785; threonine dehydratase: PUV54_01035, PUV54_06420.

## Hydroxyproline degradation, trans-4-hydroxy-L-proline => 2-oxoglutarate (module M00948, partly present)
Step 1: Hydroxyproline <=> cis-4-Hydroxy-D-proline (R03296, EC 5.1.1.8). Catalysed by 4-hydroxyproline epimerase: PUV54_09165.
Step 2: cis-4-Hydroxy-D-proline <=> 1-Pyrroline-4-hydroxy-2-carboxylate. Reaction R11428. No gene is listed for this step.
Step 3: 1-Pyrroline-4-hydroxy-2-carboxylate <=> 2,5-Dioxopentanoate. 1-Pyrroline-4-hydroxy-2-carboxylate + H2O <=> 2,5-Dioxopentanoate + Ammonia (R02280, EC 3.5.4.22). Catalysed by 1-pyrroline-4-hydroxy-2-carboxylate deaminase: PUV54_09160.
Step 4: 2,5-Dioxopentanoate <=> 2-Oxoglutarate. 2,5-Dioxopentanoate + NADP+ + H2O <=> 2-Oxoglutarate + NADPH + H+ (R00264, EC 1.2.1.3). Catalysed by aldehyde dehydrogenase (NAD+): PUV54_09115, PUV54_09380.

## Thiamine salvage pathway, HMP/HET => TMP (module M00899, partly present)
Step 1: 5-(2-Hydroxyethyl)-4-methylthiazole <=> 4-Methyl-5-(2-phosphooxyethyl)thiazole. Reaction R04448. No gene is listed for this step.
Step 2: New starting compound: 4-Amino-5-hydroxymethyl-2-methylpyrimidine <=> 4-Amino-2-methyl-5-(phosphooxymethyl)pyrimidine. ATP + 4-Amino-5-hydroxymethyl-2-methylpyrimidine <=> ADP + 4-Amino-2-methyl-5-(phosphooxymethyl)pyrimidine (R03471, EC 2.7.1.49). Catalysed by hydroxymethylpyrimidine/phosphomethylpyrimidine kinase: thiD.
Step 3: 4-Amino-2-methyl-5-(phosphooxymethyl)pyrimidine <=> 4-Amino-5-hydroxymethyl-2-methylpyrimidine diphosphate. Reaction R04509 (thiD), as in step 7 of module M00895.
Step 4: 4-Amino-5-hydroxymethyl-2-methylpyrimidine diphosphate + 4-Methyl-5-(2-phosphooxyethyl)thiazole <=> Thiamin monophosphate. 4-Amino-5-hydroxymethyl-2-methylpyrimidine diphosphate + 4-Methyl-5-(2-phosphooxyethyl)thiazole <=> Diphosphate + Thiamin monophosphate (R03223, EC 2.5.1.3). Catalysed by thiamine-phosphate pyrophosphorylase: thiE, PUV54_06205.

## UDP-MurNAc biosynthesis, anhMurNAc => UDP-MurNAc (module M00996, partly present)
Step 1: 1,6-Anhydro-N-acetyl-beta-muramate <=> N-Acetylmuramic acid 6-phosphate. ATP + 1,6-Anhydro-N-acetyl-beta-muramate + H2O <=> ADP + N-Acetylmuramic acid 6-phosphate (R12755, EC 2.7.1.170). Catalysed by anhydro-N-acetylmuramic acid kinase: PUV54_02165.
Step 2: N-Acetylmuramic acid 6-phosphate <=> N-Acetylmuramate. Reaction R11785. No gene is listed for this step.
Step 3: N-Acetylmuramate <=> N-Acetylmuramic acid alpha-1-phosphate. N-Acetylmuramate + ATP <=> N-Acetylmuramic acid alpha-1-phosphate + ADP (R11024, EC 2.7.1.221). Catalysed by N-acetylmuramate 1-kinase: PUV54_05190.
Step 4: N-Acetylmuramic acid alpha-1-phosphate <=> UDP-N-acetylmuramate. N-Acetylmuramic acid alpha-1-phosphate + UTP <=> UDP-N-acetylmuramate + Diphosphate (R11025, EC 2.7.7.99). Catalysed by N-acetyl-alpha-D-muramate 1-phosphate uridylyltransferase: PUV54_05185.

## Phenylalanine biosynthesis, chorismate => phenylpyruvate => phenylalanine (module M00024, partly present)
Step 1: Chorismate <=> Prephenate. Reaction R01715. No gene is listed for this step.
Step 2: Prephenate <=> Phenylpyruvate. Prephenate <=> Phenylpyruvate + H2O + CO2 (R01373, EC 4.2.1.51). Catalysed by prephenate dehydratase: PUV54_06455.
Step 3: Phenylpyruvate <=> L-Phenylalanine. L-Phenylalanine + 2-Oxoglutarate <=> Phenylpyruvate + L-Glutamate (R00694, EC 2.6.1.1, 2.6.1.57, 2.6.1.9). Catalysed by aspartate aminotransferase: PUV54_11500; histidinol-phosphate aminotransferase: PUV54_03835, hisC; aromatic-amino-acid transaminase: PUV54_09415.

## Tyrosine biosynthesis, chorismate => arogenate => tyrosine (module M00040, partly present)
Step 1: Chorismate <=> Prephenate. Reaction R01715. No gene is listed for this step.
Step 2: Prephenate <=> L-Arogenate. Oxaloacetate + L-Arogenate <=> L-Aspartate + Prephenate (R01731, EC 2.6.1.57). Catalysed by aromatic-amino-acid transaminase: PUV54_09415.
Step 3: L-Arogenate <=> L-Tyrosine. L-Arogenate + NAD+ <=> L-Tyrosine + CO2 + NADH + H+ (R00732, EC 1.3.1.43). Catalysed by cyclohexadieny/prephenate dehydrogenase: PUV54_08070.

## Polyamine biosynthesis, arginine => agmatine => putrescine => spermidine (module M00133, partly present)
Step 1: L-Arginine <=> Agmatine. Reaction R00566. No gene is listed for this step.
Step 2: Agmatine <=> Putrescine. Agmatine + H2O <=> Putrescine + Urea (R01157, EC 3.5.3.11). Catalysed by agmatinase: speB (PUV54_08810).
Step 3: New starting compound: S-Adenosyl-L-methionine <=> S-Adenosylmethioninamine. Reaction R00178. No gene is listed for this step.
Step 4: S-Adenosylmethioninamine + Putrescine <=> Spermidine. S-Adenosylmethioninamine + Putrescine <=> 5'-Methylthioadenosine + Spermidine (R01920, EC 2.5.1.16). Catalysed by spermidine synthase: PUV54_07075.

## UDP-Glc biosynthesis, Glc => UDP-Glc (module M00549, partly present)
Step 1: alpha-D-Glucose <=> alpha-D-Glucose 6-phosphate. Reaction R01786 or R02189. No gene is listed for this step.
Step 2: alpha-D-Glucose 6-phosphate <=> D-Glucose 1-phosphate. D-Glucose 1-phosphate <=> alpha-D-Glucose 6-phosphate (R00959, EC 5.4.2.2). Catalysed by phosphomannomutase / phosphoglucomutase: PUV54_12190.
Step 3: D-Glucose 1-phosphate <=> UDP-glucose. UTP + D-Glucose 1-phosphate <=> Diphosphate + UDP-glucose (R00289, EC 2.7.7.9). Catalysed by UTP--glucose-1-phosphate uridylyltransferase: galU (PUV54_14685).

## Guanine ribonucleotide degradation, GMP => Urate (module M00959, partly present)
Step 1: GMP <=> Guanosine. GMP + H2O <=> Guanosine + Orthophosphate (R01227, EC 3.1.3.5). Catalysed by 5'/3'-nucleotidase: surE.
Step 2: Guanosine <=> Guanine. Guanosine + Orthophosphate <=> Guanine + alpha-D-Ribose 1-phosphate (R02147, EC 2.4.2.1). Catalysed by purine-nucleoside phosphorylase: PUV54_09370; purine-nucleoside/S-methyl-5'-thioadenosine phosphorylase / adenosine deaminase: pgeF.
Step 3: Guanine <=> Xanthine. Reaction R01676. No gene is listed for this step.
Step 4: Xanthine <=> Urate. Reaction R02103 or R02107. No gene is listed for this step.

## Lutein biosynthesis, plants, lycopene => lutein (module M01040, partly present)
Step 1: Lycopene <=> delta-Carotene. Reaction R06963. No gene is listed for this step.
Step 2: delta-Carotene <=> alpha-Carotene (R06962, EC 5.5.1.19). Catalysed by lycopene beta-cyclase: crtY.
